A KEGG organism pathway
Organism: Stomoxys calcitrans (stable fly) (Eukaryotes > Animals > Insects > Diptera)
Projected from a reference pathway through KEGG orthologs, so not all of it need apply to this organism.
Only part of this genome's gene assignments is listed here. (part 1 of 2)

[Reaction sequence 1]
1) Glycine <=> 5-Aminolevulinate. Succinyl-CoA + Glycine <=> 5-Aminolevulinate + CoA + CO2 (R00830, EC 2.3.1.37). Catalysed by 5-aminolevulinate synthase: Alas (106082402).
2) 5-Aminolevulinate <=> Porphobilinogen. 2 5-Aminolevulinate <=> Porphobilinogen + 2 H2O (R00036, EC 4.2.1.24). Catalysed by porphobilinogen synthase: 106093540.
3) Porphobilinogen <=> Hydroxymethylbilane. 4 Porphobilinogen + H2O <=> Hydroxymethylbilane + 4 Ammonia (R00084, EC 2.5.1.61). Catalysed by hydroxymethylbilane synthase: l(3)02640 (106093435).
4) Hydroxymethylbilane <=> Uroporphyrinogen III. Hydroxymethylbilane <=> Uroporphyrinogen III + H2O (R03165, EC 4.2.1.75). Catalysed by uroporphyrinogen-III synthase: Uros1 (106088642).
5) Uroporphyrinogen III <=> Coproporphyrinogen III. Uroporphyrinogen III <=> Coproporphyrinogen III + 4 CO2 (R03197, EC 4.1.1.37). Catalysed by uroporphyrinogen decarboxylase: Urod (106084064).
6) Coproporphyrinogen III <=> Protoporphyrinogen IX. Coproporphyrinogen III + Oxygen <=> Protoporphyrinogen IX + 2 CO2 + 2 H2O (R03220, EC 1.3.3.3). Catalysed by coproporphyrinogen III oxidase: Coprox (106093052).
7) Protoporphyrinogen IX <=> Protoporphyrin. Protoporphyrinogen IX + 3 Oxygen <=> Protoporphyrin + 3 Hydrogen peroxide (R03222, EC 1.3.3.4). Catalysed by protoporphyrinogen/coproporphyrinogen III oxidase: Ppox (106084527).
8) Protoporphyrin <=> Heme. Protoporphyrin + Fe2+ <=> Heme + 2 H+ (R00310, EC 4.98.1.1). Catalysed by protoporphyrin/coproporphyrin ferrochelatase: FeCH (106080625).

[Reaction sequence 2]
1) Acetyl-CoA <=> Acetoacetyl-CoA. 2 Acetyl-CoA <=> CoA + Acetoacetyl-CoA (R00238, EC 2.3.1.16, 2.3.1.9). Catalysed by acetyl-CoA C-acetyltransferase: Acat2 (106084818); acetyl-CoA acyltransferase 2: yip2 (106081153); acetyl-CoA acyltransferase: Mtpbeta (106087305).
2) Acetoacetyl-CoA + Acetyl-CoA <=> (S)-3-Hydroxy-3-methylglutaryl-CoA. (S)-3-Hydroxy-3-methylglutaryl-CoA + CoA <=> Acetyl-CoA + H2O + Acetoacetyl-CoA (R01978, EC 2.3.3.10). Catalysed by hydroxymethylglutaryl-CoA synthase: 106085199.
3) (S)-3-Hydroxy-3-methylglutaryl-CoA <=> (R)-Mevalonate. (R)-Mevalonate + CoA + 2 NADP+ <=> (S)-3-Hydroxy-3-methylglutaryl-CoA + 2 NADPH + 2 H+ (R02082, EC 1.1.1.34). Catalysed by hydroxymethylglutaryl-CoA reductase (NADPH): Hmgcr (106092030).
4) (R)-Mevalonate <=> (R)-5-Phosphomevalonate. ATP + (R)-Mevalonate <=> ADP + (R)-5-Phosphomevalonate (R02245, EC 2.7.1.36). Catalysed by mevalonate kinase: 106087953.
5) (R)-5-Phosphomevalonate <=> (R)-5-Diphosphomevalonate. ATP + (R)-5-Phosphomevalonate <=> ADP + (R)-5-Diphosphomevalonate (R03245, EC 2.7.4.2). Catalysed by phosphomevalonate kinase: 106095603.
6) (R)-5-Diphosphomevalonate <=> Isopentenyl diphosphate. ATP + (R)-5-Diphosphomevalonate <=> ADP + Orthophosphate + Isopentenyl diphosphate + CO2 (R01121, EC 4.1.1.33). Catalysed by diphosphomevalonate decarboxylase: Mvd (106087002).
7) Isopentenyl diphosphate <=> Dimethylallyl diphosphate (R01123, EC 5.3.3.2). Catalysed by isopentenyl-diphosphate Delta-isomerase: Idi (106083491).

[Reaction sequence 3]
1) Dimethylallyl diphosphate + Isopentenyl diphosphate <=> Geranyl diphosphate. Dimethylallyl diphosphate + Isopentenyl diphosphate <=> Diphosphate + Geranyl diphosphate (R01658, EC 2.5.1.1). Catalysed by farnesyl diphosphate synthase: 106085379, 106087718, 106088078; geranylgeranyl diphosphate synthase, type III: qm (106089348).
2) Geranyl diphosphate + Isopentenyl diphosphate <=> trans,trans-Farnesyl diphosphate. Geranyl diphosphate + Isopentenyl diphosphate <=> Diphosphate + trans,trans-Farnesyl diphosphate (R02003, EC 2.5.1.10). Catalysed by farnesyl diphosphate synthase: 106085379, 106087718, 106088078; geranylgeranyl diphosphate synthase, type III: qm.
3) trans,trans-Farnesyl diphosphate + Isopentenyl diphosphate <=> Geranylgeranyl diphosphate. trans,trans-Farnesyl diphosphate + Isopentenyl diphosphate <=> Diphosphate + Geranylgeranyl diphosphate (R02061, EC 2.5.1.29). Catalysed by geranylgeranyl diphosphate synthase, type III: qm.

[Reaction sequence 4 (genes listed for only part of it)]
1) D-Ribulose 1,5-bisphosphate <=> 2-Phosphoglycolate + 3-Phospho-D-glycerate. Reaction R03140.
2) 2-Phosphoglycolate <=> Glycolate. 2-Phosphoglycolate + H2O <=> Glycolate + Orthophosphate (R01334, EC 3.1.3.18). Catalysed by phosphoglycolate phosphatase: 106091395.
3) Glycolate + Oxygen <=> Glyoxylate + Hydrogen peroxide (R00475, EC 1.1.3.15). Catalysed by (S)-2-hydroxy-acid oxidase: Hao (106083303).
4) Hydrogen peroxide <=> Oxygen. 2 Hydrogen peroxide <=> Oxygen + 2 H2O (R00009, EC 1.11.1.6). Catalysed by catalase: 106090954.
5) From the product of step 3: Glyoxylate + L-Glutamate <=> 2-Oxoglutarate + Glycine. Glycine + 2-Oxoglutarate <=> Glyoxylate + L-Glutamate (R00372, EC 2.6.1.44). Catalysed by alanine-glyoxylate transaminase / (R)-3-amino-2-methylpropionate-pyruvate transaminase: 106091501; alanine-glyoxylate transaminase / serine-glyoxylate transaminase / serine-pyruvate transaminase: Agxt (106083005).
Alternative to step 5: Glyoxylate => Glycine. L-Alanine + Glyoxylate <=> Pyruvate + Glycine (R00369, EC 2.6.1.44). Catalysed by alanine-glyoxylate transaminase / (R)-3-amino-2-methylpropionate-pyruvate transaminase: 106091501; alanine-glyoxylate transaminase / serine-glyoxylate transaminase / serine-pyruvate transaminase: Agxt.
6) Glycine <=> L-Serine. 5,10-Methylenetetrahydrofolate + Glycine + H2O <=> Tetrahydrofolate + L-Serine (R00945, EC 2.1.2.1). Catalysed by glycine hydroxymethyltransferase: Shmt (106085490).
7) L-Serine + Glyoxylate <=> Hydroxypyruvate + Glycine (R00588, EC 2.6.1.45). Catalysed by alanine-glyoxylate transaminase / serine-glyoxylate transaminase / serine-pyruvate transaminase: Agxt.
8) Hydroxypyruvate <=> D-Glycerate. D-Glycerate + NAD+ <=> Hydroxypyruvate + NADH + H+ (R01388, EC 1.1.1.81). Catalysed by glyoxylate/hydroxypyruvate reductase: 106089219. Alternatively: D-Glycerate + NADP+ <=> Hydroxypyruvate + NADPH + H+ (R01392, EC 1.1.1.79, 1.1.1.81). Catalysed by glyoxylate/hydroxypyruvate reductase: 106089219.
9) D-Glycerate <=> 3-Phospho-D-glycerate. Reaction R01514.
10) From the product of step 7: Glycine <=> Ammonia. Glycine + Tetrahydrofolate + NAD+ <=> 5,10-Methylenetetrahydrofolate + Ammonia + CO2 + NADH + H+ (R01221, EC 1.4.1.27). Catalysed by glycine cleavage system P protein (glycine dehydrogenase): 106080380; dihydrolipoyl dehydrogenase: 106091399; glycine cleavage system T protein (aminomethyltransferase): 106094984.

[Reaction sequence 5 (genes listed for only part of it)]
1) Ammonia <=> L-Glutamine. ATP + L-Glutamate + Ammonia <=> ADP + Orthophosphate + L-Glutamine (R00253, EC 6.3.1.2). Catalysed by glutamine synthetase: Gs2 (106081789), 106084505, 106084515.
2) L-Glutamine <=> Carbamoyl phosphate. 2 ATP + L-Glutamine + HCO3- + H2O <=> 2 ADP + Orthophosphate + L-Glutamate + Carbamoyl phosphate (R00575, EC 6.3.5.5). Catalysed by carbamoyl-phosphate synthase / aspartate carbamoyltransferase / dihydroorotase: rudimentary (106090811), 106092204.
3) Carbamoyl phosphate <=> L-Citrulline. Reaction R01398.
4) L-Citrulline <=> N-(L-Arginino)succinate. ATP + L-Citrulline + L-Aspartate <=> AMP + Diphosphate + N-(L-Arginino)succinate (R01954, EC 6.3.4.5). Catalysed by argininosuccinate synthase: Ass (106081504).
5) N-(L-Arginino)succinate <=> L-Arginine. N-(L-Arginino)succinate <=> Fumarate + L-Arginine (R01086, EC 4.3.2.1). Catalysed by argininosuccinate lyase: Argl (106087356).
6) L-Arginine <=> CO2 + Ammonia. Reaction R13308.

[Further reactions]
4,4-Dimethyl-5alpha-cholesta-8,14,24-trien-3beta-ol <=> 14-Demethyllanosterol. 14-Demethyllanosterol + NADP+ <=> 4,4-Dimethyl-5alpha-cholesta-8,14,24-trien-3beta-ol + NADPH + H+ (R05639, EC 1.3.1.70). Catalysed by Delta14-sterol reductase (lamin-B receptor): LBR (106081247).
OPC8-CoA <=> trans-2-Enoyl-OPC8-CoA. OPC8-CoA + FAD <=> trans-2-Enoyl-OPC8-CoA + FADH2 (R07888, EC 1.3.3.6). Catalysed by acyl-CoA oxidase: 106083478, 106094281, 106094282.
OPC6-CoA <=> trans-2-Enoyl-OPC6-CoA. OPC6-CoA + FAD <=> trans-2-Enoyl-OPC6-CoA + FADH2 (R07892, EC 1.3.3.6). Catalysed by acyl-CoA oxidase: 106083478, 106094281, 106094282.
OPC4-CoA <=> trans-2-Enoyl-OPC4-CoA. OPC4-CoA + FAD <=> trans-2-Enoyl-OPC4-CoA + FADH2 (R07896, EC 1.3.3.6). Catalysed by acyl-CoA oxidase: 106083478, 106094281, 106094282.
Chorismate <=> Isochorismate (R01717, EC 5.4.4.2). Catalysed by menaquinone-specific isochorismate synthase: 106084613.
3-Methyl-2-oxobutanoic acid <=> L-Valine. L-Valine + 2-Oxoglutarate <=> 3-Methyl-2-oxobutanoic acid + L-Glutamate (R01214, EC 2.6.1.42). Catalysed by branched-chain amino acid aminotransferase: Bcat (106089059).
(S)-3-Methyl-2-oxopentanoic acid <=> L-Isoleucine. L-Isoleucine + 2-Oxoglutarate <=> (S)-3-Methyl-2-oxopentanoic acid + L-Glutamate (R02199, EC 2.6.1.42). Catalysed by branched-chain amino acid aminotransferase: Bcat.
L-Glutamate <=> L-Glutamyl-tRNA(Glu). tRNA(Glu) + L-Glutamate + ATP <=> L-Glutamyl-tRNA(Glu) + Diphosphate + AMP (R05578, EC 6.1.1.17). Catalysed by glutamyl-tRNA synthetase: GluRS-m (106084676); bifunctional glutamyl/prolyl-tRNA synthetase: GluProRS (106086734).
Riboflavin <=> FMN. ATP + Riboflavin <=> ADP + FMN (R00549, EC 2.7.1.26). Catalysed by riboflavin kinase: Rfk (106088159).
FMN <=> FAD. ATP + FMN <=> Diphosphate + FAD (R00161, EC 2.7.7.2). Catalysed by FAD synthetase: Flad1 (106087854).
4-Hydroxybenzoate + all-trans-Polyprenyl diphosphate <=> 4-Hydroxy-3-polyprenylbenzoate. all-trans-Polyprenyl diphosphate + 4-Hydroxybenzoate <=> 4-Hydroxy-3-polyprenylbenzoate + Diphosphate (R05000, EC 2.5.1.39). Catalysed by 4-hydroxybenzoate polyprenyltransferase: Coq2 (106093838).
5-Methoxy-2-methyl-3-(all-trans-polyprenyl)benzene-1,4-diol <=> 3-Demethylubiquinol. 5-Methoxy-2-methyl-3-(all-trans-polyprenyl)benzene-1,4-diol + Reduced acceptor + Oxygen <=> 3-Demethylubiquinol + Acceptor + H2O (R12067, EC 1.14.99.60). Catalysed by 3-demethoxyubiquinol 3-hydroxylase: Coq7 (106095503).
D-Fructose 6-phosphate <=> D-Mannose 6-phosphate. D-Mannose 6-phosphate <=> D-Fructose 6-phosphate (R00772, EC 5.3.1.8). Catalysed by mannose-6-phosphate isomerase: Mpi (106081823).
D-Mannose 6-phosphate <=> D-Mannose 1-phosphate (R01818, EC 5.4.2.8). Catalysed by phosphomannomutase: Pmm2 (106093549).
D-Mannose 1-phosphate <=> GDP-mannose. GTP + D-Mannose 1-phosphate <=> Diphosphate + GDP-mannose (R00885, EC 2.7.7.13). Catalysed by mannose-1-phosphate guanylyltransferase: Gmppa (106091320).
L-Methionine <=> S-Adenosyl-L-methionine. Orthophosphate + Diphosphate + S-Adenosyl-L-methionine <=> ATP + L-Methionine + H2O (R00177, EC 2.5.1.6). Catalysed by S-adenosylmethionine synthetase: Sam-S (106084809).
L-Tryptophan <=> Tryptamine. L-Tryptophan <=> Tryptamine + CO2 (R00685, EC 4.1.1.105, 4.1.1.28). Catalysed by aromatic-L-amino-acid/L-tryptophan decarboxylase: 106085362.
Acetyl-CoA + Oxaloacetate <=> Citrate. Citrate + CoA <=> Acetyl-CoA + H2O + Oxaloacetate (R00351, EC 2.3.3.1). Catalysed by citrate synthase: kdn (106085744).
(S)-Malate <=> Oxaloacetate. (S)-Malate + NAD+ <=> Oxaloacetate + NADH + H+ (R00342, EC 1.1.1.37). Catalysed by malate dehydrogenase: Mdh1 (106081158); malate dehydrogenase: Mdh2 (106089244).
Amylose <=> Starch (R02110, EC 2.4.1.18). Catalysed by 1,4-alpha-glucan branching enzyme: AGBE (106092191).
L-Aspartate <=> beta-Alanine. L-Aspartate <=> beta-Alanine + CO2 (R00489, EC 4.1.1.15). Catalysed by glutamate decarboxylase: Gad1 (106094482).
Phenylpyruvate <=> L-Phenylalanine. L-Phenylalanine + 2-Oxoglutarate <=> Phenylpyruvate + L-Glutamate (R00694, EC 2.6.1.1, 2.6.1.5). Catalysed by tyrosine aminotransferase: Tat (106096003); aspartate aminotransferase, cytoplasmic: Got1 (106092412); aspartate aminotransferase, mitochondrial: Got2 (106084056).
trans,trans-Farnesyl diphosphate <=> ditrans,polycis-Polyprenyl diphosphate. trans,trans-Farnesyl diphosphate + n Isopentenyl diphosphate <=> ditrans,polycis-Polyprenyl diphosphate + n Diphosphate (R05556, EC 2.5.1.87). Catalysed by ditrans,polycis-polyprenyl diphosphate synthase: Dhdds (106093376); dehydrodolichyl diphosphate syntase complex subunit NUS1: Tango14 (106086849).
trans,trans-Farnesyl diphosphate <=> all-trans-Decaprenyl diphosphate. trans,trans-Farnesyl diphosphate + 7 Isopentenyl diphosphate <=> all-trans-Decaprenyl diphosphate + 7 Diphosphate (R09249, EC 2.5.1.91). Catalysed by decaprenyl-diphosphate synthase subunit 1: qless (106080493); decaprenyl-diphosphate synthase subunit 2: Pdss2 (106089051).
trans,trans-Farnesyl diphosphate <=> S-Farnesyl protein. trans,trans-Farnesyl diphosphate + Protein-cysteine <=> S-Farnesyl protein + Diphosphate (R09844, EC 2.5.1.58). Catalysed by protein farnesyltransferase subunit beta: Fntb (106087684); protein farnesyltransferase/geranylgeranyltransferase type-1 subunit alpha: Fnta (106084859).
S-Farnesyl protein <=> Protein C-terminal S-farnesyl-L-cysteine. S-Farnesyl protein + H2O <=> Protein C-terminal S-farnesyl-L-cysteine + Peptide (R09845, EC 3.4.24.84). Catalysed by STE24 endopeptidase: 106096291; intramembrane prenyl-peptidase: Sras (106086818).
Protein C-terminal S-farnesyl-L-cysteine <=> Protein C-terminal S-farnesyl-L-cysteine methyl ester. S-Adenosyl-L-methionine + Protein C-terminal S-farnesyl-L-cysteine <=> S-Adenosyl-L-homocysteine + Protein C-terminal S-farnesyl-L-cysteine methyl ester (R04496, EC 2.1.1.100). Catalysed by protein-S-isoprenylcysteine O-methyltransferase: ste14 (106087994).
Acyl-carrier protein + Malonyl-CoA <=> Malonyl-[acyl-carrier protein]. Malonyl-CoA + Acyl-carrier protein <=> CoA + Malonyl-[acyl-carrier protein] (R01626, EC 2.3.1.39). Catalysed by [acyl-carrier-protein] S-malonyltransferase: beg (106086755).
Acetyl-CoA + Oxaloacetate <=> Citrate. ATP + Citrate + CoA <=> ADP + Orthophosphate + Acetyl-CoA + Oxaloacetate (R00352, EC 2.3.3.8). Catalysed by ATP citrate (pro-S)-lyase: ATPCL (106080979).
Acetyl-CoA <=> Malonyl-CoA. ATP + Acetyl-CoA + HCO3- <=> ADP + Orthophosphate + Malonyl-CoA (R00742, EC 6.4.1.2). Catalysed by acetyl-CoA carboxylase / biotin carboxylase 1: ACC (106092987).
Acetaldehyde <=> Acetate. Acetaldehyde + NAD+ + H2O <=> Acetate + NADH + H+ (R00710, EC 1.2.1.3). Catalysed by aldehyde dehydrogenase family 7 member A1: Aldh7A1 (106092395).
Acetate <=> Acetyl-CoA. ATP + Acetate + CoA <=> AMP + Diphosphate + Acetyl-CoA (R00235, EC 6.2.1.1). Catalysed by acetyl-CoA synthetase: AcCoAS (106094587).
Propanoyl-CoA + Acetyl-CoA <=> 2-Methylacetoacetyl-CoA. Propanoyl-CoA + Acetyl-CoA <=> CoA + 2-Methylacetoacetyl-CoA (R00927, EC 2.3.1.16). Catalysed by acetyl-CoA acyltransferase 2: yip2; acetyl-CoA acyltransferase: Mtpbeta.
Acetaldehyde <=> Acetate. Acetaldehyde + NADP+ + H2O <=> Acetate + NADPH + H+ (R00711, EC 1.2.1.5). Catalysed by aldehyde dehydrogenase (NAD(P)+): Aldh-III (106096105).
Very-long-chain acyl-CoA + Malonyl-CoA <=> Very-long-chain 3-oxoacyl-CoA. Very-long-chain acyl-CoA + Malonyl-CoA <=> Very-long-chain 3-oxoacyl-CoA + CO2 + CoA (R10825, EC 2.3.1.199). Catalysed by elongation of very long chain fatty acids protein 6: Baldspot (106089835).
Malonyl-CoA <=> Dodecanoyl-[acyl-carrier protein]. Malonyl-CoA + Acetyl-CoA <=> Dodecanoyl-[acyl-carrier protein] (R11671). Catalysed by [acyl-carrier-protein] S-malonyltransferase: beg.
4-Hydroxybenzoate + all-trans-Nonaprenyl diphosphate <=> 3-Nonaprenyl-4-hydroxybenzoate. all-trans-Nonaprenyl diphosphate + 4-Hydroxybenzoate <=> Diphosphate + 3-Nonaprenyl-4-hydroxybenzoate (R07273, EC 2.5.1.39). Catalysed by 4-hydroxybenzoate polyprenyltransferase: Coq2.
L-Aspartate <=> Oxaloacetate. L-Aspartate + 2-Oxoglutarate <=> Oxaloacetate + L-Glutamate (R00355, EC 2.6.1.1). Catalysed by aspartate aminotransferase, cytoplasmic: Got1; aspartate aminotransferase, mitochondrial: Got2.
Pyruvate <=> Phosphoenolpyruvate. ATP + Pyruvate <=> ADP + Phosphoenolpyruvate (R00200, EC 2.7.1.40). Catalysed by pyruvate kinase: 106084899, 106087041, 106087314, 106093961.
Pyruvate <=> Acetyl-CoA. Pyruvate + CoA + NAD+ <=> Acetyl-CoA + CO2 + NADH + H+ (R00209, EC 1.2.1.104). Catalysed by pyruvate dehydrogenase E1 component subunit alpha: 106087108; pyruvate dehydrogenase E1 component subunit beta: Pdhb (106095711); dihydrolipoyl dehydrogenase: 106091399; pyruvate dehydrogenase E2 component (dihydrolipoyllysine-residue acetyltransferase): muc (106090334).
Sinapyl alcohol <=> Syringyl lignin (R03919, EC 1.11.1.7). Catalysed by peroxidase: 106084623; peroxiredoxin 6: Prx6a (106086559).
3,4-Dihydroxy-L-phenylalanine <=> Dopamine. 3,4-Dihydroxy-L-phenylalanine <=> Dopamine + CO2 (R02080, EC 4.1.1.28). Catalysed by aromatic-L-amino-acid/L-tryptophan decarboxylase: 106085362.
Dopamine <=> 3,4-Dihydroxyphenylacetaldehyde. Dopamine + H2O + Oxygen <=> 3,4-Dihydroxyphenylacetaldehyde + Ammonia + Hydrogen peroxide (R04300, EC 1.4.3.4). Catalysed by monoamine oxidase: shps (106080622).
L-Tyrosine <=> 3-(4-Hydroxyphenyl)pyruvate. L-Tyrosine + 2-Oxoglutarate <=> 3-(4-Hydroxyphenyl)pyruvate + L-Glutamate (R00734, EC 2.6.1.1, 2.6.1.5). Catalysed by tyrosine aminotransferase: Tat; aspartate aminotransferase, cytoplasmic: Got1; aspartate aminotransferase, mitochondrial: Got2.
L-Tyrosine <=> Tyramine. L-Tyrosine <=> Tyramine + CO2 (R00736, EC 4.1.1.28). Catalysed by aromatic-L-amino-acid/L-tryptophan decarboxylase: 106085362.
L-Tyrosine <=> 3,4-Dihydroxy-L-phenylalanine. L-Tyrosine + Tetrahydrobiopterin + Oxygen <=> 3,4-Dihydroxy-L-phenylalanine + 4a-Hydroxytetrahydrobiopterin (R07212, EC 1.14.16.2). Catalysed by tyrosine 3-monooxygenase: ple (106094605).
Coniferyl alcohol <=> Guaiacyl lignin (R02596, EC 1.11.1.7). Catalysed by peroxidase: 106084623; peroxiredoxin 6: Prx6a.
4-Coumaryl alcohol <=> p-Hydroxyphenyl lignin (R04007, EC 1.11.1.7). Catalysed by peroxidase: 106084623; peroxiredoxin 6: Prx6a.
Dimethylallyl diphosphate <=> tRNA containing 6-isopentenyladenosine. Dimethylallyl diphosphate + tRNA adenine <=> Diphosphate + tRNA containing 6-isopentenyladenosine (R01122, EC 2.5.1.75). Catalysed by tRNA dimethylallyltransferase: 106094472.
Menaquinol <=> 2,3-Epoxymenaquinone. 2,3-Epoxymenaquinone + Gla protein + H2O <=> Menaquinol + Gla protein precursor + CO2 + Oxygen (R09991, EC 4.1.1.90). Catalysed by vitamin K-dependent gamma-carboxylase: 106092440.
Menaquinone <=> 2,3-Epoxymenaquinone. 2,3-Epoxymenaquinone + Dithiothreitol <=> Menaquinone + Oxidized dithiothreitol + H2O (R09992, EC 1.17.4.4). Catalysed by vitamin-K-epoxide reductase (warfarin-sensitive): Vkor (106088686).
Phylloquinone <=> Vitamin K1 epoxide. Phylloquinone + Oxidized dithiothreitol + H2O <=> Vitamin K1 epoxide + Dithiothreitol (R03511, EC 1.17.4.4). Catalysed by vitamin-K-epoxide reductase (warfarin-sensitive): Vkor.
Phylloquinol <=> Vitamin K1 epoxide. Gla protein + Vitamin K1 epoxide + H2O <=> Gla protein precursor + Phylloquinol + CO2 + Oxygen (R05144, EC 4.1.1.90). Catalysed by vitamin K-dependent gamma-carboxylase: 106092440.
L-Histidine <=> Histamine. L-Histidine <=> Histamine + CO2 (R01167, EC 4.1.1.22). Catalysed by histidine decarboxylase: Hdc (106084585).
L-Glutamate <=> 2-Oxoglutarate. 2 L-Glutamate + NAD+ <=> L-Glutamine + 2-Oxoglutarate + NADH + H+ (R00093, EC 1.4.1.14). Catalysed by glutamate synthase (NADH): 106092120.
2-Oxoglutarate <=> Succinyl-CoA. 2-Oxoglutarate + CoA + NAD+ <=> Succinyl-CoA + CO2 + NADH + H+ (R08549, EC 1.2.1.105). Catalysed by dihydrolipoyl dehydrogenase: 106091399; 2-oxoglutarate dehydrogenase E2 component (dihydrolipoamide succinyltransferase): 106093220.
L-Glutamate <=> L-Glutamyl 5-phosphate. ATP + L-Glutamate <=> ADP + L-Glutamyl 5-phosphate (R00239, EC 2.7.2.11). Catalysed by delta-1-pyrroline-5-carboxylate synthetase: P5CS (106092402).
Uroporphyrinogen I <=> Coproporphyrinogen I. Uroporphyrinogen I <=> Coproporphyrinogen I + 4 CO2 (R04972, EC 4.1.1.37). Catalysed by uroporphyrinogen decarboxylase: Urod.
Coproporphyrinogen III <=> Coproporphyrin III. Coproporphyrinogen III + 3 Oxygen <=> Coproporphyrin III + 3 Hydrogen peroxide (R04178, EC 1.3.3.15). Catalysed by protoporphyrinogen/coproporphyrinogen III oxidase: Ppox.
Heme <=> Biliverdin. Heme + 3 [Reduced NADPH---hemoprotein reductase] + 3 Oxygen <=> Biliverdin + CO + Fe2+ + 3 [Oxidized NADPH---hemoprotein reductase] + 3 H2O (R00311, EC 1.14.14.18). Catalysed by heme oxygenase 2: Ho (106088798).
Heme <=> Heme O. Heme + H2O + trans,trans-Farnesyl diphosphate <=> Heme O + Diphosphate (R07411, EC 2.5.1.141). Catalysed by heme o synthase: Cox10 (106089896).
Heme O <=> Heme A. Heme O + H2O + 2 Acceptor <=> Heme A + 2 Reduced acceptor (R07412, EC 1.17.99.9). Catalysed by heme a synthase: 106083431.
3-Phospho-D-glycerate <=> 3-Phospho-D-glyceroyl phosphate. ATP + 3-Phospho-D-glycerate <=> ADP + 3-Phospho-D-glyceroyl phosphate (R01512, EC 2.7.2.3). Catalysed by phosphoglycerate kinase: Pgk (106086576).
3-Phospho-D-glycerate <=> 3-Phosphonooxypyruvate. 3-Phospho-D-glycerate + NAD+ <=> 3-Phosphonooxypyruvate + NADH + H+ (R01513, EC 1.1.1.95). Catalysed by D-3-phosphoglycerate dehydrogenase / 2-oxoglutarate reductase: 106088706.
L-Serine <=> Pyruvate. L-Serine <=> Pyruvate + Ammonia (R00220, EC 4.3.1.19). Catalysed by threonine dehydratase: 106080674.
L-Serine <=> O-Phospho-L-serine. O-Phospho-L-serine + H2O <=> L-Serine + Orthophosphate (R00582, EC 3.1.3.3). Catalysed by phosphoserine phosphatase: aay (106084963).
O-Phospho-L-serine <=> 3-Phosphonooxypyruvate. O-Phospho-L-serine + 2-Oxoglutarate <=> 3-Phosphonooxypyruvate + L-Glutamate (R04173, EC 2.6.1.52). Catalysed by phosphoserine aminotransferase: 106087315.
L-Serine <=> L-Cysteine. L-Serine + Hydrogen sulfide <=> L-Cysteine + H2O (R00891, EC 4.2.1.22). Catalysed by cystathionine beta-synthase: 106094518.
L-Serine <=> L-Cystathionine. L-Serine + L-Homocysteine <=> L-Cystathionine + H2O (R01290, EC 4.2.1.22). Catalysed by cystathionine beta-synthase: 106094518.
L-Cystathionine <=> L-Cysteine. L-Cystathionine + H2O <=> L-Cysteine + Ammonia + 2-Oxobutanoate (R01001, EC 4.4.1.1). Catalysed by cystathionine gamma-lyase: Cth (106084558).
L-Cystathionine <=> L-Homocysteine. L-Cystathionine + H2O <=> L-Homocysteine + Ammonia + Pyruvate (R01286, EC 4.4.1.13). Catalysed by kynurenine---oxoglutarate transaminase / cysteine-S-conjugate beta-lyase / glutamine---phenylpyruvate transaminase: Kyat (106093036).
2-Oxo-5-methylthiopentanoic acid <=> Homomethionine. 2-Oxo-5-methylthiopentanoic acid + L-Amino acid <=> Homomethionine + 2-Oxo acid (R08622, EC 2.6.1.-). Catalysed by branched-chain amino acid aminotransferase: Bcat.
D-Glycerate <=> 2-Phospho-D-glycerate. D-Glycerate + ATP <=> 2-Phospho-D-glycerate + ADP (R08572, EC 2.7.1.165). Catalysed by glycerate 2-kinase: 106090533.
2-Phospho-D-glycerate <=> Phosphoenolpyruvate. 2-Phospho-D-glycerate <=> Phosphoenolpyruvate + H2O (R00658, EC 4.2.1.11). Catalysed by enolase 1/2/3: Eno (106081708).
2-Phospho-D-glycerate <=> 3-Phospho-D-glycerate (R01518, EC 5.4.2.11). Catalysed by 2,3-bisphosphoglycerate-dependent phosphoglycerate mutase: 106081867, 106083815.
Ammonia <=> L-Glutamine. L-Glutamine + H2O <=> L-Glutamate + Ammonia (R00256, EC 3.5.1.2, 6.3.5.5). Catalysed by glutaminase: GLS (106085188); carbamoyl-phosphate synthase / aspartate carbamoyltransferase / dihydroorotase: rudimentary, 106092204.
L-Proline <=> (S)-1-Pyrroline-5-carboxylate. L-Proline + Quinone <=> (S)-1-Pyrroline-5-carboxylate + Hydroquinone (R01253, EC 1.5.5.2). Catalysed by proline dehydrogenase: slgA (106087655).
ADP <=> ATP. ATP + H2O <=> ADP + Orthophosphate (R00086, EC 3.6.1.15). Catalysed by nucleoside-triphosphatase: 106093335.
ATP + 1-Acylglycerol <=> ADP + 1-Acyl-sn-glycerol 3-phosphate (R02757, EC 2.7.1.94). Catalysed by acylglycerol kinase: Mulk (106092196).
Links 1-Acylglycerol and Glycerol. 1-Acylglycerol + H2O <=> Glycerol + Fatty acid (R01351, EC 3.1.1.23). Catalysed by abhydrolase domain-containing protein 16A: 106086215.
Links Glycerol and D-Glyceraldehyde. Glycerol + NAD+ <=> D-Glyceraldehyde + NADH + H+ (R01036, EC 1.1.1.21). Catalysed by aldehyde reductase: 106093586, 106093587.
Links D-Glyceraldehyde and D-Glycerate. D-Glyceraldehyde + NAD+ + H2O <=> D-Glycerate + NADH + H+ (R01752, EC 1.2.1.3). Catalysed by aldehyde dehydrogenase family 7 member A1: Aldh7A1.
Links Triacylglycerol and 1,2-Diacyl-sn-glycerol. Triacylglycerol + H2O <=> 1,2-Diacyl-sn-glycerol + Fatty acid (R02250, EC 3.1.1.3). Catalysed by gastric triacylglycerol lipase: 106084715.
1,2-Diacyl-sn-glycerol <=> Phosphatidate. Phosphatidate + H2O <=> 1,2-Diacyl-sn-glycerol + Orthophosphate (R02239, EC 3.1.3.4). Catalysed by phospholipid phosphatase: 106094656, 106094688; phosphatidate phosphatase LPIN: Lpin (106085316); diacylglycerol diphosphate phosphatase / phosphatidate phosphatase: 106096397.
Phosphatidylserine <=> Phosphatidylethanolamine. Phosphatidylserine <=> Phosphatidylethanolamine + CO2 (R02055, EC 4.1.1.65). Catalysed by phosphatidylserine decarboxylase: Pisd (106089305).
Phosphatidylethanolamine <=> Phosphatidate. Phosphatidylethanolamine + H2O <=> Ethanolamine + Phosphatidate (R02051, EC 3.1.4.4). Catalysed by phospholipase D1/2: Pld (106096297); phospholipase D3/4: 106085294.
Phosphatidate <=> CDP-diacylglycerol. CTP + Phosphatidate <=> Diphosphate + CDP-diacylglycerol (R01799, EC 2.7.7.41). Catalysed by phosphatidate cytidylyltransferase: Cds (106086009).
Phosphatidylcholine <=> Phosphatidate. Phosphatidylcholine + H2O <=> Phosphatidate + Choline (R01310, EC 3.1.4.4). Catalysed by phospholipase D1/2: Pld; phospholipase D3/4: 106085294.
Phosphatidate <=> 1-Acyl-sn-glycerol 3-phosphate. Phosphatidate + CoA <=> 1-Acyl-sn-glycerol 3-phosphate + Acyl-CoA (R02241, EC 2.3.1.51). Catalysed by lysophosphatidate acyltransferase: Agpat1 (106085743); lysophosphatidic acid acyltransferase / lysophosphatidylinositol acyltransferase: 106086436.
1,2-Diacyl-sn-glycerol <=> Phosphatidate. ATP + 1,2-Diacyl-sn-glycerol <=> ADP + Phosphatidate (R02240, EC 2.7.1.107). Catalysed by diacylglycerol kinase (ATP): Dgk (106080983), 106095625.
Links Triacylglycerol and 1,2-Diacyl-sn-glycerol. Triacylglycerol + CoA <=> 1,2-Diacyl-sn-glycerol + Acyl-CoA (R02251, EC 2.3.1.20). Catalysed by diacylglycerol O-acyltransferase 1: mdy (106086210).

The pathway described above: Biosynthesis of secondary metabolites - Stomoxys calcitrans (stable fly)
KEGG pathway scac01110
Class: Pathway map
